Exchange and demand reactions in an organism or community that the file does not name
Subsystem of iYO844 (SBRG/bigg_models_data), a genome-scale metabolic model of an organism or community that the file does not name. It holds 229 reactions.

Boundary reactions, extra_organism, leaves the system: 2 Dehydro 3 deoxy D gluconate; 2 Hydroxymethyl phenol; D Glycerate 2 phosphate; 2 Phosphoglycolate; 3 aminobutanoic acid; 3 AMP; 3 CMP; Guanosine 3 phosphate; 3 Phospho D glycerate; 3 UMP; 4 Aminobutanoate; 5 Methylthio D ribose; 6 Phospho D gluconate; alpha L Arabinan; L Cysteate; L Arabinitol; Acetate; Acetoacetate; N Acetyl D glucosamine; N Acetyl D mannosamine; N Acetylneuraminate; R Acetoin; Adenine; Adenosine; 2 Oxoglutarate; beta Alanine; D Alanine; ala L Thr L; ala L asp L; L Alanine; Ala Gln; ala L glu L; L alanylglycine; Ala His; Ala Leu; D Alanyl D alanine; Allantoin; AMP; Mature Bacillus subtilis amylase; Antimonite; D Arabinose; L Arabinose; Arbutin; L Arginine; L Arginine phosphate; ARSENOBETAINE; Arsenate; arsenite; L Asparagine; L Aspartate; Bile acid; R R 2 3 Butanediol; butanesulfonate; Cob II alamin; Cadmium; cellobiose; Cys Gly; Chitobiose; Choline; Choline sulfate; Chorismate; Citrate; L Citrulline; CMP; Co2; L Carnitine; chromate; Cytosine; crotonobetaine; Cu2; D Cysteine; L Cysteine; L Cystine; Cytidine; Deoxyadenosine; Deoxycytidine; Dextrin; Dihydroxyacetone; Diacetyl; Djenkolate; Deoxyribose; dTMP; ectoine; Ethanolamine; ethanesulfonate; Ethanol; Fe2; Ferrichrome; Ferroxamine; Folate; Formate; D Fructose; Fumarate; D Glucose 1 phosphate; D Glucose 6 phosphate; D Galactose; D Galactarate; Galactitol; D Galacturonate; D Glucosamine 6 phosphate; D Glucosamine; gamma butyrobetaine; D Gluconate; D Glucarate; D Glucuronate; L Glutamine; D Glutamate; L Glutamate; Glyoxylate; gly asn L; gly asp L; Glycine; Gly Gln; gly glu L; Gly Met; gly pro L; Glycine betaine; sn Glycerol 3 phosphate; Glycerol; Glycolate; glycogen; GMP; Guanosine; Oxidized glutathione; Reduced glutathione; Guanine; Hydrogen peroxide; hexanesulfonate; Mercury charged 2; L Histidine; Hydroquinone; Hypoxanthine; Isocitrate; L Isoleucine; myo Inositol; Inosine; Isethionate; L Lactate; Lanthionine; Lactose; L Leucine; Lipoate; L Lysine; alpha Methyl D glucoside; D Malate; L Malate; Maltose; Maltotriose; D Mannose 1 phosphate; D Mannose 6 phosphate.
Boundary reactions, extra_organism, leaves the system: D Mannose; beta Methylglucoside; Melibiose; Methanol; D Methionine; met L ala L; L Methionine; L methionine R oxide; L Methionine S oxide; Mn2; D Mannitol; Molybdate; MOPS; Methanesulfonate; Nicotinate; Ni2; Nitrite; Nitrate; L Ornithine; Palatinose; Phosphoenolpyruvate; L Phenylalanine; R Pantothenate; Propionate; Diphosphate; L Proline; proline betaine; D O Phosphoserine; O Phospho L serine; Puromycin; Pyruvate; Raffinose; D Ribose; Riboflavin; L Rhamnose; Salicin; D Sorbitol; D Serine; L Serine; Spermidine; L Sorbose; Starch; Mature Bacillus subtilis subtilisin; Succinate; Sucrose; Sulfoacetate; Taurine; Thioglycolate; L Threonine; Thymine; Thymidine; Trimetaphosphate; Trehalose; L Tryptophan; L Tyrosine; UMP; Uracil; Urate; Urea; Uridine; L Valine; Xanthine; Xanthosine; D Xylose; Zinc; D Fructose 6 phosphate.
Boundary reactions, extra_organism, both ways: Calcium; CO2; Fe3; D Glucose; H2O; H; K; Mg; Sodium; Ammonium; Phosphate; Sulfate.
Boundary reactions, extra_organism, enters the system: O2.